Methane metabolism in Pseudostreptobacillus hongkongensis
Subsystem of 1162717.3 (emmamglass/ProbioticsAndWomensHealth), a genome-scale metabolic model of Pseudostreptobacillus hongkongensis. It holds 4 reactions and 3 genes.
The model file names no subsystems; reactions are grouped by the subsystem or pathway that their identifiers have in BiGG, VMH, KEGG or MetaCyc, so a group may be only a fragment of its pathway.
Gene identifiers with a prefix, such as pgi:PG_0425, appear to be sequence matches in KEGG and can belong to other species.

1. S-FORMYLGLUTATHIONE-HYDROLASE-RXN, EC 3.1.2.12
   S-Formylglutathione + H2O ⇌ GSH + Formate + H+  (cytosol)
   Genes: pgi:PG_0425

2. Phosphofructokinase, EC 2.7.1.11
   ATP + D-fructose-6-phosphate ⇌ ADP + H+ + D-fructose-1,6-bisphosphate  (cytosol)
   Genes: smf:Smon_0412

3. Fructose-Bisphosphate Aldolase, Putative, EC 4.1.2.13
   Glycerone-phosphate + Glyceraldehyde3-phosphate ⇌ D-fructose-1,6-bisphosphate  (cytosol)
   Genes: smf:Smon_0035

4. Formaldehyde Transketolase, EC 2.2.1.3
   Formaldehyde + D-Xylulose5-phosphate ⇌ Glyceraldehyde3-phosphate + Glycerone  (cytosol)